Aliivibrio_salmonicida_A_A32_bc76_testmultiplegenomes (TheMEMOLab/SalmonMicrobialGenomeAtlas_SMGA): Vitamin B6 metabolism
Organism: Aliivibrio salmonicida
14 reactions and 10 genes.

reaction | equation | compartment | EC | gene rule | PMID
Erythrose 4-phosphate dehydrogenase | D-Erythrose 4-phosphate + H2O + NAD+ <-> 4-Phospho-D-erythronate + 2 H+ + NADH | cytosol | 1.2.1.72 | Aliivibrio_salmonicida_A_A32_bc76__testmultiplegenomes.RAST.CDS.434 | -
Erythronate 4-phosphate (4per) dehydrogenase | 4-Phospho-D-erythronate + NAD+ <-> H+ + NADH + 2-Oxo-3-hydroxy-4-phosphobutanoate | cytosol | 1.1.1.290 | Aliivibrio_salmonicida_A_A32_bc76__testmultiplegenomes.RAST.CDS.873 | -
O-Phospho-4-hydroxy-L-threonine:2-oxoglutarate aminotransferase | L-glutamate + 2-Oxo-3-hydroxy-4-phosphobutanoate <-> 2-Oxoglutarate + O-Phospho-4-hydroxy-L-threonine | cytosol | 2.6.1.52 | Aliivibrio_salmonicida_A_A32_bc76__testmultiplegenomes.RAST.CDS.1947 or Aliivibrio_salmonicida_A_A32_bc76__testmultiplegenomes.RAST.CDS.1903 | -
4-Hydroxy-L-threonine synthase | H2O + O-Phospho-4-hydroxy-L-threonine -> 4-Hydroxy-L-threonine + phosphate | cytosol | 4.2.3, 4.2.3.1 | Aliivibrio_salmonicida_A_A32_bc76__testmultiplegenomes.RAST.CDS.2388 | -
NAD-dependent threonine 4-phosphate dehydrogenase | NAD+ + O-Phospho-4-hydroxy-L-threonine <-> 2-Amino-3-oxo-4-phosphonooxybutyrate + H+ + NADH | cytosol | - | Aliivibrio_salmonicida_A_A32_bc76__testmultiplegenomes.RAST.CDS.253 | -
4-(phosphonooxy)threonine:NAD oxidoreductase | NAD+ + O-Phospho-4-hydroxy-L-threonine <-> 3-Amino-2-oxopropyl phosphate + CO2 + NADH | cytosol | - | Aliivibrio_salmonicida_A_A32_bc76__testmultiplegenomes.RAST.CDS.253 | -
pyridoxine 5-phosphate synthase | 3-Amino-2-oxopropyl phosphate + 1-deoxy-D-xylulose 5-phosphate -> 2 H2O + H+ + Pyridoxine 5-phosphate + phosphate | cytosol | - | Aliivibrio_salmonicida_A_A32_bc76__testmultiplegenomes.RAST.CDS.2357 | -
Pyridoxine 5-Phosphate Oxidase | O2 + Pyridoxine 5-phosphate -> Hydrogen peroxide + Pyridoxal 5-phosphate | cytosol | - | Aliivibrio_salmonicida_A_A32_bc76__testmultiplegenomes.RAST.CDS.3987 | -
Pyridoxal 5-Phosphate Phosphatase | H2O + Pyridoxal 5-phosphate -> phosphate + Pyridoxal | cytosol | 3.1.3.74 | Aliivibrio_salmonicida_A_A32_bc76__testmultiplegenomes.RAST.CDS.2740 | -
Pyridoxal Kinase | ATP + Pyridoxal -> ADP + H+ + Pyridoxal 5-phosphate | cytosol | 2.7.1.35 | Aliivibrio_salmonicida_A_A32_bc76__testmultiplegenomes.RAST.CDS.2320 | -
pyridoxine 5-phosphate oxidase (anaerboic | NAD+ + Pyridoxine 5-phosphate -> H+ + NADH + Pyridoxal 5-phosphate | cytosol | - | - | -
Pyridoxamine Kinase | ATP + Pyridoxamine -> ADP + H+ + Pyridoxamine 5-phosphate | cytosol | 2.7.1.35 | Aliivibrio_salmonicida_A_A32_bc76__testmultiplegenomes.RAST.CDS.2320 | -
Pyridoxamine 5-Phosphate Oxidase | H2O + O2 + Pyridoxamine 5-phosphate -> Hydrogen peroxide + Ammonium + Pyridoxal 5-phosphate | cytosol | - | Aliivibrio_salmonicida_A_A32_bc76__testmultiplegenomes.RAST.CDS.3987 | -
Pyridoxine Kinase | ATP + Pyridoxine -> ADP + H+ + Pyridoxine 5-phosphate | cytosol | 2.7.1.35 | Aliivibrio_salmonicida_A_A32_bc76__testmultiplegenomes.RAST.CDS.2320 | -

Genes: Aliivibrio_salmonicida_A_A32_bc76__testmultiplegenomes.RAST.CDS.2388, Aliivibrio_salmonicida_A_A32_bc76__testmultiplegenomes.RAST.CDS.434, Aliivibrio_salmonicida_A_A32_bc76__testmultiplegenomes.RAST.CDS.1947, Aliivibrio_salmonicida_A_A32_bc76__testmultiplegenomes.RAST.CDS.1903, Aliivibrio_salmonicida_A_A32_bc76__testmultiplegenomes.RAST.CDS.3987, Aliivibrio_salmonicida_A_A32_bc76__testmultiplegenomes.RAST.CDS.2357, Aliivibrio_salmonicida_A_A32_bc76__testmultiplegenomes.RAST.CDS.873, Aliivibrio_salmonicida_A_A32_bc76__testmultiplegenomes.RAST.CDS.253, Aliivibrio_salmonicida_A_A32_bc76__testmultiplegenomes.RAST.CDS.2320, Aliivibrio_salmonicida_A_A32_bc76__testmultiplegenomes.RAST.CDS.2740